rc_C_griseus (natJimenez/eukaryo_methods), a genome-scale metabolic model of an organism or community that the file does not name: subsystems with one or two reactions
The model file names no subsystems; reactions are grouped by the subsystem or pathway that their identifiers have in BiGG, VMH, KEGG or MetaCyc, so a group may be only a fragment of its pathway.

C5-Branched dibasic acid metabolism
1. cis-aconitate decarboxylase (ACONITATE_DECARBOXYLASE_RXN), EC 4.1.1.6
   cis-aconitate + H+ => CO2 + itaconate  (system)
   Genes: EGW02136.1

L-leucine degradation III
1. 3-methylbutanol dehydrogenase;3-methlbutanol dehydrogenase;3-methylbutanol:NAD+ oxidoreductase;3-methylbutanal dehydrogenase (RXN_7693), EC 1.1.1.1
   3-methylbutanol + NAD+ <=> 3-methylbutanal + NADH + H+  (system)
   Genes: EGW14413.1 or EGW15111.1 or EGW15117.1
   Evidence: PMID 9341119

L-cysteine degradation III
1. 3-mercaptopyruvate sulfurtransferase;3-mercaptopyruvate:cyanide sulfurtransferase (MERCAPYSTRANS_RXN), EC 2.8.1.2
   3-mercaptopyruvate + Red-Thioredoxin => hydrogen sulfide + Ox-Thioredoxin + pyruvate  (system)
   Genes: EGW12740.1

backdoor pathway of androgen biosynthesis
1. 5alpha-dihydrotestosteron reductase;5alpha-dihydrotestosterone reductase;Steroid Delta-isomerase (1.1.1.210_RXN), EC 1.1.1.210
   5-alpha-androstan-3beta,17beta-diol + NADP+ <=> 17-beta-hydroxy-5-alpha-androstan-3-one + NADPH + H+  (system)
   Genes: EGW03238.1 or EGW09213.1

arsenate detoxification I (glutaredoxin)
1. S-adenosyl-L-methionine:arsenite As-methyltransferase (2.1.1.137_RXN), EC 2.1.1.137
   arsenic triglutathione + 2 Red-Thioredoxin + 2 S-adenosyl-L-methionine + H2O => 2 S-adenosyl-L-homocysteine + dimethylarsonite + 3 glutathione + 2 Ox-Thioredoxin  (system)
   Genes: EGW01965.1

superpathway of chorismate metabolism
1. GTP cyclohydrolase;GTP cyclohydrolase I (GTP_CYCLOHYDRO_I_RXN), EC 3.5.4.16
   GTP + H2O => 7,8-dihydroneopterin 3'-triphosphate + formate + H+  (system)
   Genes: EGW09436.1

terminal O-glycans residues modification (via type 2 precursor disaccharide)
1. CMP-N-acetylneuraminate-beta-galactosamide-alpha-2,3-sialyltransferase;beta-D-galactosyl-1,4-N-acetyl-D-glucosaminyl-glycoprotein alpha-2,3-N-acetylneuraminyltransferase;type 2 precursor disaccharide alpha-2,3-sialyltransferase (2.4.99.6_RXN), EC 2.4.99.6
   B-Gal-14-NacGlc-R + CMP-N-acetyl-beta-neuraminate => ALPHA-N-ACETYLNEURAMINYL-23-BETA-ETCETER + CMP + H+  (system)
   Genes: EGW08115.1 or EGW11125.1

procollagen hydroxylation and glycosylation
1. prolyl 3-hydroxylase (PROCOLLAGEN_PROLINE_3_DIOXYGENASE_RXN), EC 1.14.11.7
   2-oxoglutarate + oxygen + PROCOLLAGEN-L-PROLINE => CO2 + PROCOLLAGEN-3-HYDROXY-L-PROLINE + succinate  (system)

erythro-tetrahydrobiopterin biosynthesis I
1. 5,6,7,8-tetrahydropterin:NADP+ 2'-oxidoreductase (RXN_8853), EC 1.1.1.153
   (6R)-6-pyruvoyl-5,6,7,8-tetrahydropterin + 2 NADPH + 2 H+ => (6R)-L-erythro-5,6,7,8-tetrahydrobiopterin + 2 NADP+  (system)
   Genes: EGW02924.1
   Evidence: PMID 15621425

superoxide radicals degradation
1. superoxide dismutase (SUPEROX_DISMUT_RXN), EC 1.15.1.1
   2 H+ + 2 superoxide => hydrogen peroxide + oxygen  (system)
   Genes: EGW04791.1 or EGW06367.1 or EGW11195.1

tetrahydropteridine recycling
1. dihydropteridine reductase;6,7-dihydropteridine reductase (1.5.1.34_RXN), EC 1.5.1.34
   67-DIHYDROPTERIDINE + NADH-P-OR-NOP + H+ => 5678-TETRAHYDROPTERIDINE + NAD-P-OR-NOP  (system)
   Genes: EGV91699.1

L-asparagine degradation III (mammalian)
1. L-asparaginase (3.5.1.26_RXN), EC 3.5.1.26
   N4-(beta-N-acetyl-D-glucosaminyl)-L-asparagine + H2O => L-aspartate + N-acetyl-beta-glucosaminylamine + H+  (system)
   Genes: EGV92246.1

Flavonoid biosynthesis
1. kaempferol 3'-monooxygenase;kaempferol 3'-hydroxylase (RXN_MNXM741603~), EC 1.14.14.82
   kaempferol + oxygen + Red-NADPH-Hemoprotein-Reductases => quercetin + Ox-NADPH-Hemoprotein-Reductases + H2O  (system)
   Genes: EGW02097.1 or EGW02098.1
   Evidence: PMID 6884346, 20357139
2. apigenin 3'-hydroxylase;apigenin 3'-monooxygenase (RXN66_587), EC 1.14.14.82
   apigenin + oxygen + Red-NADPH-Hemoprotein-Reductases => luteolin + Ox-NADPH-Hemoprotein-Reductases + H2O  (system)
   Genes: EGV93386.1 or EGV96296.1 or EGV99122.1 or EGV99123.1 or EGW02097.1 or EGW02098.1

formaldehyde oxidation II (glutathione-dependent)
1. hydroxymethylglutathione dehydrogenase;S-hydroxymethyl-glutathione dehydrogenase;NAD- and glutathione-dependent formaldehyde dehydrogenase;S-(hydroxymethyl)glutathione dehydrogenase (RXN_MNXM724865), EC 1.1.1.284
   NAD-P-OR-NOP + S-(hydroxymethyl)glutathione => S-formylglutathione + NADH-P-OR-NOP + H+  (system)
   Genes: EGV91949.1 or EGW03288.1 or EGW03289.1 or EGW12439.1

Atrazine degradation
1. ammeline aminohydrolase;ammeline deaminase (RXN_MNXM2424), EC 3.5.4.45
   ammeline + H2O => ammonium + ammelide  (system)
   Genes: EGW12638.1

sphingosine and sphingosine-1-phosphate metabolism
1. 2-alkenal reductase (2_HEXADECENAL_REDUCTASE_RXN), EC 1.3.1.27
   (2E)-hexadecenal + NADPH + H+ => NADP+ + palmitaldehyde  (system)
   Genes: EGW11190.1

iron reduction and absorption
1. ferric-chelate reductase (NADH);ferric chelate reductase (FERRIC_CHELATE_REDUCTASE_RXN), EC 1.16.1.7
   2 Fe3-siderophores + NADH => 2 Fe2-siderophores + NAD+ + H+  (system)
   Genes: EGV97183.1

NADPH repair (eukaryotes)
1. ATP-dependent NADPH-hydrate dehydratase (RXN_MNXM157564), EC 4.2.1.93
   ATP + (S)-NADPHX <=> ADP + NADPH + H+ + phosphate  (system)
   Genes: EGW03841.1

Benzoate degradation
1. cyclohex-1-ene-1-carboxyl-CoA hydratase (R266_RXN)
   cyclohex-1-ene-1-carbonyl-CoA + H2O => 2-hydroxy-cyclohexane-1-carbonyl-CoA  (system)
   Genes: EGV95420.1

superpathway of cytosolic glycolysis (plants), pyruvate dehydrogenase and TCA cycle
1. dihydrolipoamide dehydrogenase;2-oxoglutarate dehydrogenase;2-ketoglutarate dehydrogenase system (2OXOGLUTARATEDEH_RXN)
   2-oxoglutarate + CoA + NAD+ => CO2 + NADH + succinyl-CoA  (system)
   Genes: EGV93120.1 or EGV96423.1 or EGW02787.1 or EGW03280.1 or EGW03281.1 or EGW03282.1 or EGW08634.1

Carbon fixation pathways in prokaryotes
1. 4-hydroxybutyryl-CoA synthetase (RXN_9092), EC 6.2.1.40
   4-hydroxybutanoate + ATP + CoA => 4-hydroxybutanoyl-CoA + AMP + diphosphate  (system)
   Genes: EGW14835.1 or EGW14933.1 or EGW15287.1

NADH repair
1. ATP-dependent NADH-hydrate dehydratase (4.2.1.93_RXN), EC 4.2.1.93
   ATP + (S)-NADHX => ADP + NADH + H+ + phosphate  (system)
   Genes: EGW03841.1

anandamide degradation
1. anandamide amidohydrolase (RXN6666_2), EC 3.5.1.99
   anandamide + H2O => arachidonate + ethanolamine  (system)
   Genes: EGV94571.1

beta-alanine biosynthesis II
1. propionyl-CoA synthetase;propanoate:CoA ligase (AMP-forming);propionate-CoA ligase (PROPIONATE__COA_LIGASE_RXN), EC 6.2.1.17
   ATP + CoA + propanoate => AMP + diphosphate + propanoyl-CoA  (system)
   Genes: EGW03218.1 or EGW06876.1

Clavulanic acid biosynthesis
1. clavulanate dehydrogenase (RXN_MNXM95729)
   clavaldehyde + NADPH + H+ <=> clavulanate + NADP+  (system)
   Genes: EGW01280.1

molybdenum cofactor biosynthesis
1. molybdopterin molybdotransferase (RXN_8348), EC 2.10.1.1
   molybdate + molybdopterin adenine dinucleotide + H+ => AMP + MoO2-molybdopterin cofactor + H2O  (system)
   Genes: EGW02217.1
2. ATP:molybdopterin adenylyltransferase (MNXR101730), EC 2.7.7.75
   ATP + molybdopterin <=> Adenylated molybdopterin + diphosphate  (system)
   Genes: EGW02217.1

superpathway of ergosterol biosynthesis I
1. squalene synthase (RXN_MNXM1675), EC 2.5.1.21
   2 (2E,6E)-farnesyl diphosphate + NADH-P-OR-NOP + H+ => NAD-P-OR-NOP + 2 diphosphate + squalene  (system)
   Genes: EGW10357.1

L-valine degradation I
1. 2-oxoisovalerate dehydrogenase;3-methyl-2-oxobutanoate dehydrogenase (1.2.1.25_RXN), EC 1.2.1.25
   3-methyl-2-oxobutanoate + CoA + NAD+ => CO2 + isobutanoyl-CoA + NADH  (system)
   Genes: EGV93120.1 or EGV96423.1

L-isoleucine degradation I
1. 3-methyl-2-oxopentanoate dehydrogenase;2-keto-3-methyl-valerate dehydrogenase (2KETO_3METHYLVALERATE_RXN), EC 1.2.1.25
   (S)-3-methyl-2-oxopentanoate + CoA + NAD+ <=> 2-methylbutanoyl-CoA + CO2 + NADH  (system)
   Genes: EGV93120.1 or EGV96423.1

pyruvate fermentation to acetate and lactate I
1. pyruvate dehydrogenase (PYRUVDEH_RXN)
   CoA + NAD+ + pyruvate => acetyl-CoA + CO2 + NADH  (system)
   Genes: EGV92982.1 or EGV93120.1 or EGV94208.1 or EGV96423.1 or EGW03817.1

L-leucine degradation I
1. 4-methyl-2-oxopentanoate dehydrogenase (2KETO_4METHYL_PENTANOATE_DEHYDROG_RXN), EC 1.2.1.25
   4-methyl-2-oxopentanoate + CoA + NAD+ => CO2 + isovaleryl-CoA + NADH  (system)
   Genes: EGV93120.1 or EGV96423.1

L-cysteine biosynthesis III (from L-homocysteine)
1. cystathionine gamma-lyase (RXN_MNXM1657)
   L-cystathionine => (2Z)-2-aminobut-2-enoate + L-cysteine + H+  (system)
   Genes: EGW06584.1

carotenoid cleavage
1. beta,beta-carotene-9',10'-cleaving dioxygenase (RXN_MNXM1163~), EC 1.13.11.71
   beta-carotene + oxygen => all-trans-10'-apo-beta-carotenal + beta-ionone  (system)
   Genes: EGW03823.1
   Evidence: PMID 14704328, 11278918

pentose phosphate pathway (oxidative branch) I
1. RXN-14819 (RXN_14819), EC 1.1.1.363
   D-glucopyranose-6-phosphate + NAD-P-OR-NOP <=> 6-phospho D-glucono-1,5-lactone + NADH-P-OR-NOP + H+  (system)
   Genes: EGW11380.1

Zeatin biosynthesis
1. tRNA dimethylallyltransferase (RXN0_6274), EC 2.5.1.75
   prenyl diphosphate + tRNA-Adenosines-37 => 6-Dimethylallyladenosine37-tRNAs + diphosphate  (system)
   Genes: EGV92584.1

D-Glutamine and D-glutamate metabolism
1. D-GLUTAMINASE-RXN (D_GLUTAMINASE_RXN), EC 3.5.1.35
   D-glutamine + H2O <=> ammonium + D-glutamate  (system)
   Genes: EGW12494.1
2. D-GLUTAMATE-CYCLASE-RXN (D_GLUTAMATE_CYCLASE_RXN), EC 4.2.1.48
   D-glutamate <=> 5-oxo-D-proline + H2O  (system)
   Genes: EGW10221.1

Lysine biosynthesis
1. (R)-homocitrate hydro-lyase;(R)-homocitrate dehydratase (RXN3O_MNXM463)
   (2R)-homocitrate => cis-homoaconitate + H2O  (system)
   Genes: EGW13953.1 or EGW09659.1
   Evidence: PMID 18765671
2. R10013 (MNXR113401)
   (2R,3R)-3-Methylglutamyl-5-semialdehyde-N6-lysine <=> L-pyrrolysine + H2O  (system)

Caprolactam degradation
1. 6-hexanolide hydrolase (6_HEXANOLIDE_HYDROLYSIS_RXN)
   epsilon-caprolactone + H2O => 6-hydroxyhexanoate + H+  (system)
   Genes: EGV95617.1
2. 6-Hydroxyhexanoate:NADP+ oxidoreductase (MNXR109407), EC 1.1.1.2
   6-hydroxyhexanoate + NADP+ <=> 6-oxohexanoate + NADPH + H+  (system)
   Genes: EGV95094.1 or EGV94590.1

Styrene degradation
1. amidase;acrylamide amidase (R311_RXN), EC 3.5.1.4
   acrylamide + H2O => acrylate + ammonium  (system)
   Genes: EGV94571.1

Limonene and pinene degradation
1. perillyl aldehyde dehydrogenase (RXN_MNXM4589), EC 1.2.1.3
   CPD-1084 + NAD+ + H2O => CPD-12443 + NADH + 2 H+  (system)
   Genes: EGW12364.1 or EGW04004.1
   Evidence: PMID 18110463
2. RXN-9418 (RXN_9418)
   (4S)-7-hydroxy-4-isoprenyl-7-methyl-2-oxo-oxepanone => (3S)-3-isopropenyl-6-oxoheptanoate + H+  (system)

Geraniol degradation
1. 3-hydroxy-3-isohexenylglutaryl-CoA lyase (4.1.3.26_RXN), EC 4.1.3.26
   3-hydroxy-3-(4-methylpent-3-en-1-yl)glutaryl-CoA => acetate + 7-methyl-3-oxooct-6-enoyl-CoA  (system)
   Genes: EGW04774.1
2. 3-hydroxy-5-methylhex-4-enoyl-CoA:NAD+ oxidoreductase (MNXR111673), EC 1.1.1.35
   3-hydroxy-5-methylhex-4-enoyl-CoA + NAD+ <=> 5-methyl-3-oxo-4-hexenoyl-CoA + NADH + H+  (system)
   Genes: EGW07349.1 or EGV91467.1

Glucosinolate biosynthesis
1. 2-oxo-5-methylthiopentanoate aminotransferase (RXN_MNXM1103704)
   5-(methylsulfanyl)-2-oxopentanoate + Amino-Acids-20 <=> 2-Oxo-carboxylates + L-homomethionine  (system)
   Genes: EGV97865.1 or EGW03977.1
2. 2-oxo-6-methylthiohexanoate aminotransferase (RXNQT_MNXM48856)
   Amino-Acids-20 + 6-(methylsulfanyl)-2-oxohexanoate <=> 2-Oxo-carboxylates + L-dihomomethionine  (system)
   Genes: EGV97865.1 or EGW03977.1

Toluene degradation
1. 3-chloro-2-methyl-dienelactone hydrolase (RXN_10107)
   3-chloro-2-methyl-dienelactone + H2O => 3-chloro-2-methyl-maleylacetate + H+  (system)
   Genes: EGW05227.1
2. dienelactone hydrolase (MNXR112659), EC 3.1.1.45
   2-Chloro-5-methyl-cis-dienelactone + H2O <=> 2-Chloro-5-methylmaleylacetate  (system)
   Genes: EGW05227.1

L-tryptophan degradation XI (mammalian, via kynurenine)
1. RXN-10720 (RXN_MNXM736095~)
   4-(2-aminophenyl)-2,4-dioxobutanoate => kynurenate + H+ + H2O  (system)
2. RXN-10722 (RXN_10722)
   4-(2-amino-3-hydroxyphenyl)-2,4-dioxobutanoate => H+ + H2O + xanthurenate  (system)

aminopropanol phosphate biosynthesis II
1. THREOSPON-RXN (THREOSPON_RXN)
   L-2-amino-3-oxobutanoate + H+ => aminoacetone + CO2  (system)

alliin metabolism
1. RXN-8899 (RXN_MNXM81127)
   2-aminoprop-2-enoate + H2O => ammonium + pyruvate  (system)
   Evidence: PMID 17174334

gluconeogenesis III
1. D-Glucose-6-phosphate phosphohydrolase (MNXR195425), EC 3.1.3.9, 3.1.3.58
   D-Glucose 6-phosphate + H2O <=> D-Glucose + phosphoric acid  (system)
   Genes: EGW08068.1 or EGW08171.1 or EGV95638.1

D-Arginine and D-ornithine metabolism
1. D-Ornithine:oxygen oxidoreductase (deaminating) (MNXR97759), EC 1.4.3.3
   D-ornithine + oxygen + H2O <=> 5-amino-2-oxopentanoate + ammonia + hydrogen peroxide  (system)
   Genes: EGW10626.1
2. D-Arginine:oxygen oxidoreductase (deaminating) (MNXR97150), EC 1.4.3.3
   D-arginine + oxygen + H2O <=> ammonia + 5-guanidino-2-oxopentanoate + hydrogen peroxide  (system)
   Genes: EGW10626.1

1,2-propanediol biosynthesis from lactate (engineered)
1. Propane-1,2-diol:NADP+ 1-oxidoreductase (MNXR147597), EC 1.1.1.21
   Propane-1,2-diol + NADP+ <=> Lactaldehyde + NADPH + H+  (system)
   Genes: EGV95094.1 or EGV94590.1 or EGV98808.1 or EGW14051.1 or EGV95095.1 or EGW14052.1 or EGW14053.1

unsaturated, even numbered fatty acid beta-oxidation
1. R05595 (MNXR192125), EC 4.2.1.17
   crotonyl-CoA + H2O <=> 3-Hydroxybutanoyl-CoA  (system)
   Genes: EGV95842.1 or EGV95900.1 or EGW10076.1

glycolysis V (Pyrococcus)
1. ADP:D-glucose 6-phosphotransferase (MNXR100146), EC 2.7.1.147
   ADP + D-Glucose <=> AMP + D-Glucose 6-phosphate  (system)
   Genes: EGW02121.1

Biosynthesis of ansamycins
1. sedoheptulose-7-phosphate:D-glyceraldehyde-3-phosphate glycolaldehydetransferase; (MNXR143581), EC 2.2.1.1
   D-Ribose 5-phosphate + 3-amino-3-deoxy-D-fructose 6-phosphate <=> Sedoheptulose 7-phosphate + 1-deoxy-1-imino-D-erythrose 4-phosphate  (system)
   Genes: EGV93795.1 or EGW00706.1

Naphthalene degradation
1. 1-hydroxymethylnaphthalene:NAD+ oxidoreductase (MNXR110642), EC 1.1.1.1
   1-Hydroxymethylnaphthalene + NAD+ <=> 1-naphthaldehyde + NADH + H+  (system)
   Genes: EGW03289.1 or EGW12439.1
2. (2-naphthyl)methanol:NAD+ oxidoreductase (MNXR110652), EC 1.1.1.1
   (2-Naphthyl)methanol + NAD+ <=> 2-Naphthaldehyde + NADH + H+  (system)
   Genes: EGW03289.1 or EGW12439.1

Penicillin and cephalosporin biosynthesis
1. cephalosporin C:oxygen oxidoreductase (deaminating) (MNXR111049), EC 1.4.3.3
   cephalosporin C + oxygen + H2O <=> (7R)-7-(5-carboxy-5-oxopentanamido)cephalosporanate + ammonia + hydrogen peroxide  (system)
   Genes: EGW10626.1

Nitrotoluene degradation
1. acetyl-CoA:2,4-diamino-6-nitrotoluene N-acetyltransferase (MNXR111618), EC 2.3.1.5
   acetyl-CoA + 2,4-Diamino-6-nitrotoluene <=> 4-Acetamido-2-amino-6-nitrotoluene + CoA  (system)
   Genes: EGW13872.1 or EGW13873.1
2. R08020 (MNXR111603)
   4 4-hydroxylamino-2,6-dinitrotoluene + oxygen => 2 2,2',6,6'-Tetranitro-4,4'-azoxytoluene + 4 H2O  (system)

Fluorobenzoate degradation
1. 5-fluoromuconolactone lactonohydrolase (MNXR111699), EC 3.1.1.45
   5-Fluoromuconolactone + H2O <=> Hydrofluoric acid + 2-maleylacetate  (system)
   Genes: EGW05227.1
2. 4-fluoromuconolactone lactonohydrolase (MNXR111700), EC 3.1.1.45
   4-Fluoromuconolactone + H2O <=> Hydrofluoric acid + 2-maleylacetate  (system)
   Genes: EGW05227.1

Flavone and flavonol biosynthesis
1. beta-D-glucuronoside glucuronosohydrolase (MNXR111706), EC 3.2.1.31
   Luteolin 7-O-[beta-D-glucuronosyl-(1->2)-beta-D-glucuronide]-4'-O-beta-D-glucuronide + H2O => D-Glucuronate + luteolin 7-O-beta-D-diglucuronide  (system)
   Genes: EGW12667.1

Insect hormone biosynthesis
1. juvenile hormone III acylhydrolase (MNXR111727), EC 3.1.1.59
   juvenile hormone III + H2O => Juvenile hormone III acid + methanol  (system)
   Genes: EGW11230.1 or EGW02956.1 or EGV93902.1
2. R08150 (MNXR111728), EC 3.1.1.59
   (10S)-Juvenile hormone III diol + H2O => (10S)-Juvenile hormone III acid diol + methanol  (system)
   Genes: EGW11230.1 or EGW02956.1 or EGV93902.1

lipoxin biosynthesis
1. Arachidonate 5-lipoxygenase (MNXR150312), EC 1.13.11.34
   arachidonate + oxygen <=> leukotriene A4 + H2O  (system)
   Genes: EGV93801.1 or EGW04258.1

Cutin, suberine and wax biosynthesis
1. long-chain-primary-alcohol:NADP+ oxidoreductase (CoA-acylating) (MNXR112893), EC 1.2.1.84
   Long-chain acyl-CoA + 2 NADPH + 2 H+ => Primary alcohol + CoA + 2 NADP+  (system)
   Genes: EGW14513.1 or EGW04610.1

Rapoport-Luebering glycolytic shunt
1. 2,3-bisphospho-D-glycerate 3-phosphohydrolase (MNXR112951), EC 3.1.3.80
   2,3-diphospho-D-glycerate + H2O <=> 2-phospho-D-glycerate + phosphoric acid  (system)
   Genes: EGW01190.1

Biotin metabolism
1. malonyl-[acyl-carrier protein]-methyl-ester:malonyl-[acyl-carrier protein] C-acyltransferase (MNXR150749), EC 2.3.1.41, 2.3.1.179
   Malonyl-[acyl-carrier protein] + Malonyl-[acp] methyl ester <=> Acyl-carrier protein + 3-Ketoglutaryl-[acp] methyl ester + CO2  (system)
   Genes: EGV92261.1
2. glutaryl-[acp]-methyl-ester:malonyl-[acyl-carrier protein] C-acyltransferase (decarboxylating) (MNXR150753), EC 2.3.1.41, 2.3.1.179
   Malonyl-[acyl-carrier protein] + Glutaryl-[acp] methyl ester <=> Acyl-carrier protein + 3-Ketopimeloyl-[acp] methyl ester + CO2  (system)
   Genes: EGV92261.1

Aflatoxin biosynthesis
1. versiconol acetate O-acetylhydrolase (MNXR150831), EC 3.1.1.94
   Versiconol acetate + H2O <=> acetate + Versiconol  (system)
   Genes: EGV98428.1
2. versiconal-hemiacetal-acetate O-acetylhydrolase (MNXR150837), EC 3.1.1.94
   Versiconal hemiacetal acetate + H2O <=> acetate + Versiconal  (system)
   Genes: EGV98428.1

Biosynthesis of type II polyketide products
1. R06650 (MNXR110420)
   Tetrangomycin <=> Tetrangulol + H2O  (system)

echinatin biosynthesis
1. liquiritigenin,[reduced NADPH---hemoprotein reductase]:oxygen oxidoreductase (licodione-forming) (MNXR149792), EC 1.14.14.162
   [Reduced NADPH---hemoprotein reductase] + (2S)-liquiritigenin + oxygen <=> [Oxidized NADPH---hemoprotein reductase] + licodione + H2O  (system)

(+)-camphor degradation
1. R10022 (MNXR113407)
   (+)-5-oxo-1,2-campholide => [(1R)-2,2,3-Trimethyl-5-oxocyclopent-3-enyl]acetate  (system)